1496.5909.PATRIC.KEGGprot.bhi (csbl/cdifficile_diet_interactions): Lipopolysaccharide biosynthesis
Organism: an organism or community that the file does not name
4 reactions and 4 genes.
The model file names no subsystems; reactions are grouped by the subsystem or pathway that their identifiers have in BiGG, VMH, KEGG or MetaCyc, so a group may be only a fragment of its pathway.
Identifiers like era:ERE_05920 are KEGG genes, often of other species, which seem to stand in for this genome's matching genes.

1. 3-Deoxy-Manno-Octulosonate-8-Phosphatase (rxn32076_c), EC 3.1.3.45
   3-Deoxy-D-manno-octulosonate8-phosphate + H2O => KDO + Phosphate  (cytosol)
   Genes: era:ERE_05920

2. CTP:3-deoxy-D-manno-octulosonate cytidylyltransferase (rxn02405_c), EC 2.7.7.38
   CTP + KDO => CMP-KDO + PPi + H+  (cytosol)
   Genes: cmed:FE773_05215

3. Endotoxin Synthesis (myristoyl transferase) (rxn06848_c), EC 2.3.1.-
   kdo2-lipid a + ACP <=> Lauroyl-KDO2-lipid IV(A) + Myristoyl-ACP  (cytosol)
   Genes: btrh:F543_17070

4. Udp-2,3-Bis(3-Hydroxytetradecanoyl)Glucosamine:2,3-Bis-(3-Hydroxytetradecanoyl)-Alpha-D-Glucosaminyl-1-Phosphate 2,3-Bis(3-Hydroxytetradecanoyl)-Glucosaminyltransferase (rxn03159_c), EC 2.4.1.182
   UDP-2,3-bis(3-hydroxytetradecanoyl)glucosamine + Lipid X <=> Lipid A disaccharide + UDP  (cytosol)
   Genes: bacc:BRDCF_p905

Genes: era:ERE_05920, cmed:FE773_05215, btrh:F543_17070, bacc:BRDCF_p905